Galactose metabolism in Escherichia coli UM146
Subsystem of AGORA2 Escherichia coli UM146, a genome-scale metabolic model of Escherichia coli UM146, version 2.01. It holds 11 reactions and 13 genes.

reaction | equation | compartment | EC | gene rule | PMID
galactonate dehydratase | D-Galactonate => 2-Dehydro-3-deoxy-D-galactonate + Water | cytosol | 4.2.1.6 | UM146_RS19320 | -
2-dehydro-3-deoxygalactonokinase | 2-Dehydro-3-deoxy-D-galactonate + ATP => 2-Dehydro-3-deoxy-D-galactonate 6-phosphate + ADP + proton | cytosol | 2.7.1.58 | UM146_RS19330 | -
2-dehydro-3-deoxy-6-phosphogalactonate aldolase | 2-Dehydro-3-deoxy-D-galactonate 6-phosphate <=> Glyceraldehyde 3-phosphate + Pyruvate | cytosol | 4.1.2.21 | UM146_RS19325 or UM146_RS20130 | -
Tagatose-bisphosphate aldolase | D-Tagatose 1,6-biphosphate <=> Dihydroxyacetone phosphate + Glyceraldehyde 3-phosphate | cytosol | 4.1.2.40 | UM146_RS00705 or UM146_RS26660 | -
Galactitol-1-phosphate dehydrogenase | Galactitol 1-phosphate + Nicotinamide adenine dinucleotide <=> proton + Nicotinamide adenine dinucleotide - reduced + D-Tagatose 6-phosphate | cytosol | 1.1.1.251 | UM146_RS06555 | -
b-galactosidase | Water + Lactose => D-Galactose + D-glucose | cytosol | 3.2.1.23 | UM146_RS16150 | -
Galactokinase | ATP + D-Galactose => ADP + D-galactopyranose 1-phosphate + proton | cytosol | 2.7.1.6 | UM146_RS14355 | -
Galactose-1-Phosphate Uridylyltransferase | D-galactopyranose 1-phosphate + proton + UTP <=> Diphosphate + UDP-D-galactose(2-) | cytosol | 2.7.7.10, 2.7.7.64 | UM146_RS14350 | -
UDPglucose 4-Epimerase | UDPglucose <=> UDP-D-galactose(2-) | cytosol | 5.1.3.2 | UM146_RS14345 | -
UDPglucose-Hexose-1-Phosphate Uridylyltransferase | D-galactopyranose 1-phosphate + UDPglucose <=> D-Glucose 1-phosphate + UDP-D-galactose(2-) | cytosol | 2.7.7.12 | - | -
UTP-Glucose-1-Phosphate Uridylyltransferase | D-Glucose 1-phosphate + proton + UTP <=> Diphosphate + UDPglucose | cytosol | 2.7.7.9 | UM146_RS06800 or UM146_RS11270 | -

Genes: UM146_RS19330, UM146_RS19325, UM146_RS20130, UM146_RS19320, UM146_RS14355, UM146_RS14350, UM146_RS06800, UM146_RS11270, UM146_RS06555, UM146_RS16150, UM146_RS00705, UM146_RS26660, UM146_RS14345